AGORA2 Rikenellaceae nov ERR2221101, a genome-scale metabolic model of Rikenellaceae nov ERR2221101: subsystems with one or two reactions

Aminobenzoate degradation
- 4-nitrophenyl phosphate(2-) + Water -> proton + hydrogenphosphate + 4-Hydroxynitrobenzene, p-Nitrophenol in the cytosol. 4-Nitrophenyl phosphate phosphohydrolase (EC 3.1.3.1, 3.1.3.2, 3.1.3.41), encoded by ERR2221101.contigs.RAST.CDS.793 or ERR2221101.contigs.RAST.CDS.845.

Pentose and glucuronate interconversions
- D-ribulose 5-phosphate(2-) <-> D-Arabinose 5-phosphate in the cytosol. arabinose-5-phosphate isomerase (EC 5.3.1.13), encoded by ERR2221101.contigs.RAST.CDS.2593 or ERR2221101.contigs.RAST.CDS.2106.

Fatty acid oxidation
- acyl carrier protein + Acetyl-CoA <-> Acetyl-ACP + Coenzyme A in the cytosol. Acetyl Coenzyme A Acp Transacylase (EC 2.3.1.38), encoded by ERR2221101.contigs.RAST.CDS.345 and (ERR2221101.contigs.RAST.CDS.2368 or ERR2221101.contigs.RAST.CDS.2331).
- acyl carrier protein + Malonyl-CoA <-> Coenzyme A + Malonyl-[acyl-carrier protein] in the cytosol. Malonyl Coenzyme A-Acp Transacylase (EC 2.3.1.85), encoded by ERR2221101.contigs.RAST.CDS.1837.

Glutathione metabolism
- L-cysteinylglycine + Water -> L-cysteine + Glycine in the cytosol. Alanyl Aminopeptidase (Cys-Gly) (EC 3.4.11.1, 3.4.11.2, 3.4.11.23, 3.4.13.-, 3.4.13.18), encoded by ERR2221101.contigs.RAST.CDS.1565 or (ERR2221101.contigs.RAST.CDS.723 or ERR2221101.contigs.RAST.CDS.305).
- 2 Reduced glutathione + Nicotinamide adenine dinucleotide phosphate <-> Oxidized glutathione + proton + Nicotinamide adenine dinucleotide phosphate - reduced in the cytosol. glutathione disulfide reductase (EC 1.8.1.7), no gene assigned.

Butanoate metabolism
- ATP + Butyrate <-> ADP + Butanoyl phosphate in the cytosol. Butyrate kinase, reversible (EC 2.7.2.7), encoded by ERR2221101.contigs.RAST.CDS.831.
- Butanoyl-CoA + hydrogenphosphate <-> Butanoyl phosphate + Coenzyme A in the cytosol. Phosphate butyryltransferase (EC 2.3.1.19), encoded by ERR2221101.contigs.RAST.CDS.832.

Benzoate degradation
- 2-Carboxy-2,5-dihydro-5-oxofuran-2-acetate + proton -> 5-Oxo-4,5-dihydrofuran-2-acetate + Carbon dioxide in the cytosol. 4-carboxymuconolactone decarboxylase (EC 4.1.1.44), encoded by ERR2221101.contigs.RAST.CDS.778.

Methane metabolism
- CoM-S-S-CoB + Dihydromethanophenazine <-> Coenzyme B + Coenzyme M + Methanophenazine in the cytosol. Coenzyme B:coenzyme M:methanophenazine oxidoreductase (EC 1.8.98.1), encoded by ERR2221101.contigs.RAST.CDS.476 or ERR2221101.contigs.RAST.CDS.477 or ERR2221101.contigs.RAST.CDS.475.

Heme synthesis
- Coproporphyrinogen III + 2 proton + O2 -> 2 Carbon dioxide + 2 Water + Protoporphyrinogen IX in the cytosol. Coproporphyrinogen Oxidase (O2 Required) (EC 1.3.3.3), encoded by ERR2221101.contigs.RAST.CDS.1628.

Nucleotide sugar metabolism
- dTTP + D-Glucose 1-phosphate + proton -> dTDP-glucose(2-) + Diphosphate in the cytosol. Glucose-1-Phosphate Thymidylyltransferase (EC 2.7.7.24), encoded by ERR2221101.contigs.RAST.CDS.2092 or ERR2221101.contigs.RAST.CDS.2607.
- dTDP-glucose(2-) -> dTDP-4-dehydro-6-deoxy-alpha-D-glucose(2-) + Water in the cytosol. DTDPglucose 4, 6-Dehydratase (EC 4.2.1.46), encoded by ERR2221101.contigs.RAST.CDS.2604 or ERR2221101.contigs.RAST.CDS.2095.

Galactose metabolism
- D-Glucose 1-phosphate + proton + UTP <-> Diphosphate + UDPglucose in the cytosol. UTP-Glucose-1-Phosphate Uridylyltransferase (EC 2.7.7.9), no gene assigned.
- Water + Lactose -> D-Galactose + D-glucose in the cytosol. b-galactosidase (EC 3.2.1.23), encoded by ERR2221101.contigs.RAST.CDS.1682 or ERR2221101.contigs.RAST.CDS.216.

Starch and sucrose metabolism
- Glycogen + hydrogenphosphate -> D-Glucose 1-phosphate in the cytosol. glycogen phosphorylase, encoded by ERR2221101.contigs.RAST.CDS.236.
- Acetyl-CoA + Maltose <-> Acetyl-maltose + Coenzyme A in the cytosol. maltose O-acetyltransferase (EC 2.3.1.79), encoded by ERR2221101.contigs.RAST.CDS.780 or ERR2221101.contigs.RAST.CDS.1766.

tRNA Charging
- ATP + L-glutamate + tRNA (Glu) -> AMP + L-Glutamyl-tRNA(Glu) + Diphosphate in the cytosol. Glutamyl-tRNA synthetase (EC 6.1.1.17), encoded by ERR2221101.contigs.RAST.CDS.1346.

Glyoxylate and dicarboxylate metabolism
- glyoxylate + Water + Nicotinamide adenine dinucleotide -> 2 proton + Nicotinamide adenine dinucleotide - reduced + oxalate(2-) in the cytosol. Glyoxylate Oxidase, encoded by ERR2221101.contigs.RAST.CDS.486.

Tetrahydrobiopterin metabolism
- GTP + Water -> 7,8-dihydroneopterin 3-triphosphate(4-) + Formate + proton in the cytosol. GTP Cyclohydrolase I (EC 3.5.4.16), encoded by ERR2221101.contigs.RAST.CDS.1978 or ERR2221101.contigs.RAST.CDS.2720.

Miscellaneous
- Carbon dioxide + Water <-> proton + Bicarbonate in the cytosol. Carboxylic Acid Dissociation (EC 4.2.1.1), no gene assigned.

Drug metabolism
- ATP [cytosol] + Water [cytosol] + potassium [periplasm] -> ADP [cytosol] + proton [periplasm] + potassium [cytosol] + hydrogenphosphate [cytosol]. H+/K+ Gastric/Non-Gastric P-ATPase And ABC ATPase, periplasmatic (EC 3.6.3.10, 3.6.3.12), no gene assigned.

Unassigned
- proton + Oxaloacetate -> Carbon dioxide + Pyruvate in the cytosol. Oxaloacetate Decarboxylase (EC 1.1.1.38, 1.1.1.40, 4.1.1.-, 4.1.1.3), encoded by ERR2221101.contigs.RAST.CDS.196 or (ERR2221101.contigs.RAST.CDS.2533 or ERR2221101.contigs.RAST.CDS.2166).
- ATP + D-glycerate -> 3-Phospho-D-glycerate + ADP + proton in the cytosol. ATP:(R)-Glycerate 3-Phosphotransferase Ec:2.7.1.31, encoded by ERR2221101.contigs.RAST.CDS.2234 or ERR2221101.contigs.RAST.CDS.2465.

Others
- Nicotinamide adenine dinucleotide phosphate + Protein dithiol <-> proton + Nicotinamide adenine dinucleotide phosphate - reduced + Protein disulfide in the cytosol. NADPH protein-disulfide oxidoreductase, encoded by ERR2221101.contigs.RAST.CDS.1492.

ROS detoxification
- 2 proton + 2 superoxide -> Hydrogen peroxide + O2 in the cytosol. Superoxide Dismutase (EC 1.15.1.1), encoded by ERR2221101.contigs.RAST.CDS.2015 or ERR2221101.contigs.RAST.CDS.2683.
- Hydrogen peroxide + Reduced thioredoxin -> 2 Water + Oxidized thioredoxin in the cytosol. hydrogen peroxide reductase (thioredoxin) (EC 1.11.1.7), encoded by ERR2221101.contigs.RAST.CDS.1254 or ERR2221101.contigs.RAST.CDS.2740 or ERR2221101.contigs.RAST.CDS.1958.

Sulfur metabolism
- proton + Nicotinamide adenine dinucleotide phosphate - reduced + Oxidized thioredoxin <-> Nicotinamide adenine dinucleotide phosphate + Reduced thioredoxin in the cytosol. Thioredoxin reductase (EC 1.8.1.9), encoded by ERR2221101.contigs.RAST.CDS.112.

Tyrosine metabolism
- 2-Oxoglutarate + L-tyrosine <-> 3-(4-hydroxyphenyl)pyruvate + L-glutamate in the cytosol. Tyrosine Transaminase (EC 2.6.1.1, 2.6.1.5, 2.6.1.57, 2.6.1.9), encoded by ERR2221101.contigs.RAST.CDS.2282 or ERR2221101.contigs.RAST.CDS.823 or ERR2221101.contigs.RAST.CDS.2417.